A KEGG organism pathway
Organism: Rhizobium sp. SL42 (Prokaryotes > Bacteria > Alphaproteobacteria > Rhizobium)
Projected from a reference pathway through KEGG orthologs, so not all of it need apply to this organism.
Only part of this genome's gene assignments is listed here.

[Genes]
  rplK (IM739_10705): large subunit ribosomal protein L11 [K02867]
  rplN (IM739_10820): large subunit ribosomal protein L14 [K02874]
  rplP (IM739_10805): large subunit ribosomal protein L16 [K02878]
  rplR (IM739_10850): 50S ribosomal protein L18 [K02881]
  rplX (IM739_10825): large subunit ribosomal protein L24 [K02895]
  rpmB (IM739_01155): large subunit ribosomal protein L28 [K02902]
  rplC (IM739_10770): large subunit ribosomal protein L3 [K02906]
  rpmE (IM739_17290): large subunit ribosomal protein L31 [K02909]
  rpmG (IM739_10405): large subunit ribosomal protein L33 [K02913]
  rpmJ (IM739_17365): large subunit ribosomal protein L36 [K02919]
  rplI (IM739_09590): large subunit ribosomal protein L9 [K02939]
  rpsA (IM739_03330): small subunit ribosomal protein S1 [K02945]
  rpsS (IM739_10790): small subunit ribosomal protein S19 [K02965]
  rpsB (IM739_11875): small subunit ribosomal protein S2 [K02967]
  rpsF (IM739_09605): small subunit ribosomal protein S6 [K02990]
  rpsG (IM739_10750): small subunit ribosomal protein S7 [K02992]
  rpsH (IM739_10840): small subunit ribosomal protein S8 [K02994]
  rpsI (IM739_10110): small subunit ribosomal protein S9 [K02996]

Name of this pathway: Ribosome - Rhizobium sp. SL42
KEGG pathway rhiu03010
Class: Genetic Information Processing > Translation
